One subsystem of EMBL GEMs Streptomyces rubidus CGMCC 4 2026, a genome-scale metabolic model of Streptomyces rubidus CGMCC 4 2026: 125 reactions and 130 genes.
The model file names no subsystems; reactions are grouped by the subsystem or pathway that their identifiers have in BiGG, VMH, KEGG or MetaCyc, so a group may be only a fragment of its pathway.

1. 4-amino-4-deoxychorismate synthase, EC 2.6.1.85
   Chorismate + L-Glutamine => 4-amino-4-deoxychorismate + L-Glutamate  (cytosol)
   Genes: WP_069462475.1 and WP_079176161.1

2. 4-aminobenzoate synthase, EC 4.1.3.38
   4-amino-4-deoxychorismate => 4-Aminobenzoate + H+ + Pyruvate  (cytosol)
   Genes: WP_069462238.1

3. Dihydropteroate synthase, EC 2.5.1.15
   4-Aminobenzoate + 6-hydroxymethyl-dihydropterin pyrophosphate => Dihydropteroate + Diphosphate  (cytosol)
   Genes: WP_069464769.1 or WP_079175875.1

4. Dihydrofolate synthase, EC 6.3.2.17
   ATP + Dihydropteroate + L-Glutamate => ADP + 7,8-Dihydrofolate + H+ + Phosphate  (cytosol)
   Genes: WP_079138737.1

5. Dihydrofolate reductase, EC 1.5.1.3
   7,8-Dihydrofolate + H+ + NADPH <=> NADP+ + 5,6,7,8-Tetrahydrofolate  (cytosol)
   Genes: WP_069462997.1

6. 1-deoxy-D-xylulose 5-phosphate synthase, EC 2.2.1.7
   Glyceraldehyde 3-phosphate + H+ + Pyruvate => CO2 + 1-deoxy-D-xylulose 5-phosphate  (cytosol)
   Genes: WP_069463662.1

7. 1-deoxy-D-xylulose reductoisomerase, EC 1.1.1.267
   1-deoxy-D-xylulose 5-phosphate + H+ + NADPH => 2-C-methyl-D-erythritol 4-phosphate + NADP+  (cytosol)
   Genes: WP_069464325.1

8. 2-C-methyl-D-erythritol 4-phosphate cytidylyltransferase, EC 2.7.7.60
   2-C-methyl-D-erythritol 4-phosphate + CTP + H+ => 4-(cytidine 5'-diphospho)-2-C-methyl-D-erythritol + Diphosphate  (cytosol)
   Genes: WP_069466412.1

9. 4-(cytidine 5'-diphospho)-2-C-methyl-D-erythritol kinase, EC 2.7.1.148
   4-(cytidine 5'-diphospho)-2-C-methyl-D-erythritol + ATP => 2-phospho-4-(cytidine 5'-diphospho)-2-C-methyl-D-erythritol + ADP + H+  (cytosol)
   Genes: WP_075016072.1

10. 2-C-methyl-D-erythritol 2,4-cyclodiphosphate synthase, EC 4.6.1.12
   2-phospho-4-(cytidine 5'-diphospho)-2-C-methyl-D-erythritol => 2-C-methyl-D-erythritol 2,4-cyclodiphosphate + CMP  (cytosol)
   Genes: WP_069466411.1

11. 2C-methyl-D-erythritol 2,4 cyclodiphosphate dehydratase
   2-C-methyl-D-erythritol 2,4-cyclodiphosphate + NADH => 1-hydroxy-2-methyl-2-(E)-butenyl 4-diphosphate + H2O + NAD+  (cytosol)
   Genes: WP_069464327.1

12. 1-hydroxy-2-methyl-2-(E)-butenyl 4-diphosphate reductase (dmpp), EC 1.17.1.2
   H+ + 1-hydroxy-2-methyl-2-(E)-butenyl 4-diphosphate + NADH => Dimethylallyl diphosphate + H2O + NAD+  (cytosol)
   Genes: WP_069463195.1 or WP_075016524.1

13. Dimethylallyltranstransferase, EC 2.5.1.1
   Dimethylallyl diphosphate + Isopentenyl diphosphate => Geranyl diphosphate + Diphosphate  (cytosol)
   Genes: WP_069462531.1 or WP_069465600.1 or WP_075017827.1

14. Geranyltranstransferase, EC 2.5.1.10
   Geranyl diphosphate + Isopentenyl diphosphate => Farnesyl diphosphate + Diphosphate  (cytosol)
   Genes: WP_069462533.1 or WP_069464451.1 or WP_069465600.1 or WP_075017827.1

15. Octaprenyl pyrophosphate synthase, EC 2.5.1.90
   Farnesyl diphosphate + 5 Isopentenyl diphosphate => All-trans-Octaprenyl diphosphate + 5 Diphosphate  (cytosol)
   Genes: WP_069465600.1 or WP_075017204.1

16. 1,4-dihydroxy-2-naphthoate octaprenyltransferase, EC 2.5.1.74
   1,4-Dihydroxy-2-naphthoate + H+ + All-trans-Octaprenyl diphosphate => 2-Demethylmenaquinol 8 + CO2 + Diphosphate  (cytosol)
   Genes: WP_069466211.1 and WP_075017212.1

17. S-adenosylmethione:2-demthylmenaquinole methyltransferase (menaquinone 8), EC 2.1.1.163
   2-Demethylmenaquinol 8 + S-Adenosyl-L-methionine => S-Adenosyl-L-homocysteine + H+ + Menaquinol 8  (cytosol)
   Genes: WP_069464992.1 or WP_075017206.1

18. Isopentenyl-diphosphate D-isomerase, EC 5.3.3.2
   Isopentenyl diphosphate <=> Dimethylallyl diphosphate  (cytosol)
   Genes: WP_069462540.1 or WP_069463532.1 or WP_069466772.1

19. 1-hydroxy-2-methyl-2-(E)-butenyl 4-diphosphate reductase (ipdp), EC 1.17.1.2
   H+ + 1-hydroxy-2-methyl-2-(E)-butenyl 4-diphosphate + NADH => H2O + Isopentenyl diphosphate + NAD+  (cytosol)
   Genes: WP_069463195.1 or WP_075016524.1

20. Pyridoxine 5'-phosphate synthase
   1-deoxy-D-xylulose 5-phosphate + NAD+ + O-Phospho-4-hydroxy-L-threonine => CO2 + H+ + 2 H2O + NADH + Pyridoxine 5'-phosphate + Phosphate  (cytosol)

21. Pyridoxine 5'-phosphate oxidase, EC 1.4.3.5
   O2 + Pyridoxine 5'-phosphate => Hydrogen peroxide + Pyridoxal 5'-phosphate  (cytosol)
   Genes: WP_069466126.1 or WP_069467565.1

22. D-alanine transaminase
   D-Alanine + Pyridoxal 5'-phosphate => Pyridoxamine 5'-phosphate + Pyruvate  (cytosol)
   Genes: WP_069463070.1 or WP_075018046.1 or (WP_069463070.1 and WP_075018046.1)

23. Hypothetical enyme, EC 3.1.3.74
   H2O + Pyridoxamine 5'-phosphate => Phosphate + Pyridoxamine  (cytosol)
   Genes: WP_069464808.1

24. Pyridoxamine 5'-phosphate oxidase, EC 1.4.3.5
   H2O + O2 + Pyridoxamine 5'-phosphate => Hydrogen peroxide + Ammonium + Pyridoxal 5'-phosphate  (cytosol)
   Genes: WP_069466126.1

25. Alanine transaminase
   L-Alanine + Pyridoxal 5'-phosphate => Pyridoxamine 5'-phosphate + Pyruvate  (cytosol)
   Genes: WP_069463070.1 or WP_075018046.1 or (WP_069463070.1 and WP_075018046.1)

26. Pyridoxal 5-phosphate phosphatase, EC 3.1.3.74
   H2O + Pyridoxal 5'-phosphate => Phosphate + Pyridoxal  (cytosol)
   Genes: WP_069464808.1 or WP_069466921.1 or WP_079175958.1

27. Pyridoxal kinase, EC 2.7.1.35
   ATP + Pyridoxal => ADP + H+ + Pyridoxal 5'-phosphate  (cytosol)

28. Pyridoxine 5-phosphate phosphatase, EC 3.1.3.74
   H2O + Pyridoxine 5'-phosphate => Phosphate + Pyridoxine  (cytosol)
   Genes: WP_069464808.1 or WP_079175958.1

29. Pyridoxine kinase, EC 2.7.1.35
   ATP + Pyridoxine => ADP + H+ + Pyridoxine 5'-phosphate  (cytosol)

30. Thiazole phosphate synthesis
   ATP + L-Cysteine + 1-deoxy-D-xylulose 5-phosphate + L-Tyrosine => 4-Methyl-5-(2-phosphoethyl)-thiazole + L-Alanine + AMP + CO2 + H+ + H2O + Diphosphate + 4-Hydroxy-benzyl alcohol  (cytosol)
   Genes: WP_069465269.1 or WP_079176005.1

31. Thiamine-phosphate diphosphorylase, EC 2.5.1.3
   2-Methyl-4-amino-5-hydroxymethylpyrimidine diphosphate + 4-Methyl-5-(2-phosphoethyl)-thiazole + H+ => Diphosphate + Thiamin monophosphate  (cytosol)
   Genes: WP_069465587.1 or WP_079176075.1

32. Thiamine-phosphate kinase, EC 2.7.4.16
   ATP + Thiamin monophosphate => ADP + Thiamine diphosphate  (cytosol)
   Genes: WP_075017031.1

33. Acidphosphatase, EC 3.1.3.2
   2 H2O + Thiamine diphosphate => H+ + 2 Phosphate + Thiamin  (cytosol)
   Genes: WP_079175997.1

34. Thiamine kinase, EC 2.7.1.89
   ATP + Thiamin => ADP + H+ + Thiamin monophosphate  (cytosol)

35. Gamma-glutamylcysteine synthetase, EC 6.3.2.2
   ATP + L-Cysteine + L-Glutamate => ADP + Gamma-L-Glutamyl-L-cysteine + H+ + Phosphate  (cytosol)
   Genes: WP_069465452.1

36. Glutathione synthetase, EC 6.3.2.3
   ATP + Gamma-L-Glutamyl-L-cysteine + Glycine => ADP + Reduced glutathione + H+ + Phosphate  (cytosol)

37. Formaldehyde glutathione ligase (spontaneous), EC 4.4.1.22
   Formaldehyde + Reduced glutathione <=> Hydroxymethylglutathione  (cytosol)
   Genes: none (spontaneous)

38. Formaldehyde dehydrogenase, EC 1.1.1, 1.1.1.284
   Hydroxymethylglutathione + NAD+ <=> S-Formylglutathione + H+ + NADH  (cytosol)
   Genes: WP_069461656.1

39. S-Formylglutathione hydralase, EC 3.1.2.12
   S-Formylglutathione + H2O => Formate + Reduced glutathione + H+  (cytosol)

40. Glutathione oxidoreductase, EC 1.8.1.7
   Oxidized glutathione + H+ + NADPH <=> 2 Reduced glutathione + NADP+  (cytosol)
   Genes: WP_069463505.1

41. Glutamyl-tRNA synthetase, EC 6.1.1.24
   ATP + L-Glutamate + TRNA (Glu) => AMP + L-Glutamyl-tRNA(Glu) + Diphosphate  (cytosol)
   Genes: WP_075016066.1

42. Glutamyl-tRNA reductase, EC 1.2.1.70
   L-Glutamyl-tRNA(Glu) + H+ + NADPH => L-Glutamate 1-semialdehyde + NADP+ + TRNA (Glu)  (cytosol)
   Genes: WP_069462969.1

43. Glutamate-1-semialdehyde aminotransferase, EC 5.4.3.8
   L-Glutamate 1-semialdehyde <=> 5-Amino-4-oxopentanoate  (cytosol)
   Genes: WP_069462950.1

44. Porphobilinogen synthase, EC 4.2.1.24
   2 5-Amino-4-oxopentanoate => H+ + 2 H2O + Porphobilinogen  (cytosol)
   Genes: WP_069462966.1

45. Hydroxymethylbilane synthase, EC 4.3.1.8
   H2O + 4 Porphobilinogen => Hydroxymethylbilane + 4 Ammonium  (cytosol)
   Genes: WP_069462968.1 or WP_079138644.1

46. Uroporphyrinogen-III synthase, EC 4.2.1.75
   Hydroxymethylbilane => H2O + Uroporphyrinogen III  (cytosol)
   Genes: WP_069462967.1

47. Uroporphyrinogen methyltransferase, EC 2.1.1.107
   2 S-Adenosyl-L-methionine + Uroporphyrinogen III => 2 S-Adenosyl-L-homocysteine + Dihydrosirohydrochlorin + H+  (cytosol)
   Genes: WP_075017536.1

48. Sirohydrochlorin dehydrogenase (NAD), EC 1.3.1.76
   Dihydrosirohydrochlorin + NAD+ => H+ + NADH + Sirohydrochlorin  (cytosol)
   Genes: WP_075017536.1

49. Sirohydrochlorin ferrochelatase, EC 4.99.1.4
   Fe2+ + Sirohydrochlorin => 3 H+ + Siroheme  (cytosol)
   Genes: WP_075017536.1

50. SHCHD3
   Dihydrosirohydrochlorin + NAD+ => H+ + NADH + Sirohydrochlorin 2  (cytosol)
   Genes: WP_075017536.1

51. Uroporphyrinogen decarboxylase (uroporphyrinogen III), EC 4.1.1.37
   4 H+ + Uroporphyrinogen III => 4 CO2 + Coproporphyrinogen III  (cytosol)
   Genes: WP_069462346.1

52. Coproporphyrinogen oxidase (O2 required), EC 1.3.3.3
   Coproporphyrinogen III + 2 H+ + O2 => 2 CO2 + 2 H2O + Protoporphyrinogen IX  (cytosol)
   Genes: WP_075016215.1 or WP_079138322.1

53. Protoporphyrinogen oxidase (aerobic), EC 1.3.3.4
   1.5 O2 + Protoporphyrinogen IX => 3 H2O + Protoporphyrin  (cytosol)
   Genes: WP_069465207.1 or WP_075016296.1

54. Ferrochelatase, EC 4.99.1.1
   Fe2+ + Protoporphyrin => 2 H+ + Protoheme  (cytosol)
   Genes: WP_069464669.1

55. Oxygen Independent coproporphyrinogen-III oxidase, EC 1.3.99.22
   2 S-Adenosyl-L-methionine + Coproporphyrinogen III => 2 CO2 + 2 5'-Deoxyadenosine + 2 L-Methionine + Protoporphyrinogen IX  (cytosol)
   Genes: WP_079138322.1

56. 5'-deoxyadenosine nuclosidase
   5'-Deoxyadenosine + H2O => 5'-deoxyribose + Adenine  (cytosol)

57. O-Phospho-4-hydroxy-L-threonine:2-oxoglutarate aminotransferase, EC 2.6.1.52
   L-Glutamate + 2-Oxo-3-hydroxy-4-phosphobutanoate <=> 2-Oxoglutarate + O-Phospho-4-hydroxy-L-threonine  (cytosol)
   Genes: WP_069466123.1

58. 4-Hydroxy-L-threonine synthase, EC 4.2.3.1
   H2O + O-Phospho-4-hydroxy-L-threonine => 4-Hydroxy-L-threonine + Phosphate  (cytosol)
   Genes: WP_069467160.1

59. 4-Hydroxy-L-threonine kinase, EC 2.7.1
   4-Hydroxy-L-threonine + ATP => ADP + H+ + O-Phospho-4-hydroxy-L-threonine  (cytosol)

60. S-adenosylmethione:2-demethylmenaquinone methyltransferase
   2-Demethylmenaquinone 8 + S-Adenosyl-L-methionine => S-Adenosyl-L-homocysteine + H+ + Menaquinone 8  (cytosol)
   Genes: WP_069464992.1 or WP_079176330.1

61. 4-amino-2-methyl-5-phosphomethylpyrimidine synthetase
   5-amino-1-(5-phospho-D-ribosyl)imidazole + H2O => 4-Amino-2-methyl-5-phosphomethylpyrimidine + 2 Formate + 4 H+  (cytosol)
   Genes: WP_069466351.1

62. Phosphomethylpyrimidine kinase, EC 2.7.4.7
   4-Amino-2-methyl-5-phosphomethylpyrimidine + ATP => 2-Methyl-4-amino-5-hydroxymethylpyrimidine diphosphate + ADP  (cytosol)
   Genes: WP_079176075.1

63. 4-amino-2-methyl-5-phosphomethylpyrimidine synthetase
   5-amino-1-(5-phospho-D-ribosyl)imidazole + H2O + NAD+ => 4-Amino-2-methyl-5-phosphomethylpyrimidine + 2 Formate + 3 H+ + NADH  (cytosol)
   Genes: WP_069466351.1

64. Aspartate 1-decarboxylase, EC 4.1.1.15
   L-Aspartate + H+ => Beta-Alanine + CO2  (cytosol)
   Genes: WP_069463504.1 or WP_075016056.1

65. Pantothenate synthase, EC 6.3.2.1
   Beta-Alanine + ATP + (R)-Pantoate => AMP + H+ + (R)-Pantothenate + Diphosphate  (cytosol)
   Genes: WP_069463480.1 or WP_069466764.1

66. Pantothenate kinase, EC 2.7.1.33
   ATP + (R)-Pantothenate => D-4'-Phosphopantothenate + ADP + H+  (cytosol)
   Genes: WP_069462457.1 or WP_069467324.1

67. Phosphopantothenate-cysteine ligase, EC 6.3.2.5
   D-4'-Phosphopantothenate + CTP + L-Cysteine => N-((R)-4-Phosphopantothenoyl)-L-cysteine + CMP + H+ + Diphosphate  (cytosol)
   Genes: WP_069463975.1 or WP_069467037.1

68. Phosphopantothenoylcysteine decarboxylase, EC 4.1.1.36
   N-((R)-4-Phosphopantothenoyl)-L-cysteine + H+ => CO2 + Pantetheine 4'-phosphate  (cytosol)
   Genes: WP_069463975.1 or WP_069467037.1

69. Pantetheine-phosphate adenylyltransferase, EC 2.7.7.3
   ATP + H+ + Pantetheine 4'-phosphate => Dephospho-CoA + Diphosphate  (cytosol)
   Genes: WP_069465187.1

70. Dephospho-CoA kinase, EC 2.7.1.24
   ATP + Dephospho-CoA => ADP + CoA + H+  (cytosol)
   Genes: WP_069463197.1

71. L-aspartate oxidase, EC 1.5.99
   L-Aspartate + Fumarate => H+ + Iminoaspartate + Succinate  (cytosol)
   Genes: WP_075018044.1

72. Quinolinate synthase, EC 2.5.1.72
   Dihydroxyacetone phosphate + Iminoaspartate => 2 H2O + Phosphate + Quinolinate  (cytosol)
   Genes: WP_069462124.1

73. Nicotinate-nucleotide diphosphorylase (carboxylating), EC 2.4.2.19
   2 H+ + 5-Phospho-alpha-D-ribose 1-diphosphate + Quinolinate => CO2 + Nicotinate D-ribonucleotide + Diphosphate  (cytosol)
   Genes: WP_075018043.1

74. Biotin synthase, EC 2.8.1.6
   Dethiobiotin + 2 Sulfur <=> Biotin + Hydrogen sulfide  (cytosol)
   Genes: WP_075017392.1

75. Cobinamide adenyltransferase, EC 2.5.1.17
   ATP + Cobinamide + H+ <=> Adenosyl cobinamide + Inorganic triphosphate  (cytosol)
   Genes: WP_069464159.1

76. Cob(I)alamin adenosyltransferase, EC 2.5.1.17
   ATP + Cob(I)alamin + H+ <=> Adenosylcobalamin + Inorganic triphosphate  (cytosol)
   Genes: WP_069464159.1

77. Cobinamide adenyltransferase
   ATP + Cobinamide + H2O => Adenosyl cobinamide + Phosphate + Diphosphate  (cytosol)

78. Cob(I)alamin adenosyltransferase, EC 2.5.1.17
   ATP + Cob(I)alamin + H2O => Adenosylcobalamin + Phosphate + Diphosphate  (cytosol)

79. 3,4-Dihydroxy-2-butanone-4-phosphate synthase, EC 4.1.99.12
   D-Ribulose 5-phosphate => 3,4-dihydroxy-2-butanone 4-phosphate + Formate + H+  (cytosol)
   Genes: WP_069462682.1

80. Riboflavin synthase, EC 2.5.1.78
   4-(1-D-Ribitylamino)-5-aminouracil + 3,4-dihydroxy-2-butanone 4-phosphate => 6,7-Dimethyl-8-(1-D-ribityl)lumazine + 2 H2O + Phosphate  (cytosol)
   Genes: WP_069466268.1 and WP_069466340.1

81. Riboflavin synthase, EC 2.5.1.9
   2 6,7-Dimethyl-8-(1-D-ribityl)lumazine => 4-(1-D-Ribitylamino)-5-aminouracil + Riboflavin  (cytosol)
   Genes: WP_069466268.1 and WP_069466340.1

82. Riboflavin kinase, EC 2.7.1.26
   ATP + Riboflavin => ADP + FMN + H+  (cytosol)
   Genes: WP_069463158.1 or WP_069463845.1

83. FMN adenylyltransferase, EC 2.7.7.2
   ATP + FMN + H+ => FAD + Diphosphate  (cytosol)
   Genes: WP_069463845.1

84. FMN reductase, EC 1.5.1.42
   FMN + H+ + NADH => Reduced FMN + NAD+  (cytosol)
   Genes: WP_069462820.1 or WP_069467211.1 or WP_075016060.1 or WP_075018240.1

85. FMN reductase, EC 1.5.1.39
   FMN + H+ + NADPH => Reduced FMN + NADP+  (cytosol)
   Genes: WP_069462820.1 or WP_069467211.1 or WP_075016060.1

86. Erythrose 4-phosphate dehydrogenase, EC 1.2.1.72
   D-Erythrose 4-phosphate + H2O + NAD+ <=> 4-Phospho-D-erythronate + 2 H+ + NADH  (cytosol)
   Genes: WP_075016335.1

87. Erythronate 4-phosphate (4per) dehydrogenase, EC 1.1.1.290
   4-Phospho-D-erythronate + NAD+ <=> H+ + NADH + 2-Oxo-3-hydroxy-4-phosphobutanoate  (cytosol)

88. FAD reductase, EC 1.5.1.45
   FAD + H+ + NADH => FADH2 + NAD+  (cytosol)
   Genes: WP_069463326.1

89. GDP diphosphokinase, EC 2.7.6.5
   ATP + GDP => AMP + H+ + Guanosine 3',5'-bis(diphosphate)  (cytosol)

90. Guanosine-3',5'-bis(diphosphate) 3'-diphosphatase, EC 3.1.7.2
   H2O + Guanosine 3',5'-bis(diphosphate) => GDP + Diphosphate  (cytosol)
   Genes: WP_079138567.1

91. GTP cyclohydrolase I, EC 3.5.4.16
   GTP + H2O => 2-Amino-4-hydroxy-6-(erythro-1,2,3-trihydroxypropyl)dihydropteridine triphosphate + Formate + H+  (cytosol)
   Genes: WP_069464403.1

92. Dihydroneopterin triphosphate pyrophosphatase, EC 3.6.1.67
   2-Amino-4-hydroxy-6-(erythro-1,2,3-trihydroxypropyl)dihydropteridine triphosphate + H2O => Dihydroneopterin monophosphate + H+ + Diphosphate  (cytosol)
   Genes: WP_069463467.1 or WP_075016006.1 or WP_075016515.1 or WP_075017695.1

93. Dihydroneopterin monophosphate dephosphorylase, EC 3.6.1.-
   Dihydroneopterin monophosphate + H2O => Dihydroneopterin + Phosphate  (cytosol)
   Genes: WP_069464820.1 or WP_075016006.1 or WP_079138806.1

94. Dihydroneopterin aldolase reversible, EC 4.1.2.25
   Dihydroneopterin <=> 6-hydroxymethyl dihydropterin + Glycolaldehyde  (cytosol)
   Genes: WP_069465028.1

95. 6-hydroxymethyl-dihydropterin pyrophosphokinase, EC 2.7.6.3
   6-hydroxymethyl dihydropterin + ATP => 6-hydroxymethyl-dihydropterin pyrophosphate + AMP + H+  (cytosol)
   Genes: WP_069465027.1

96. GTP cyclohydrolase II (25drapp), EC 3.5.4.25
   GTP + 3 H2O => 2,5-Diamino-6-(ribosylamino)-4-(3H)-pyrimidinone 5'-phosphate + Formate + 2 H+ + Diphosphate  (cytosol)
   Genes: WP_069462682.1 or WP_069462748.1

97. Diaminohydroxyphosphoribosylaminopryrimidine deaminase (25drapp), EC 3.5.4.26
   2,5-Diamino-6-(ribosylamino)-4-(3H)-pyrimidinone 5'-phosphate + H+ + H2O => 5-Amino-6-(5'-phosphoribosylamino)uracil + Ammonium  (cytosol)
   Genes: WP_075016861.1

98. 5-amino-6-(5-phosphoribosylamino)uracil reductase, EC 1.1.1.193
   5-Amino-6-(5'-phosphoribosylamino)uracil + H+ + NADPH => 5-Amino-6-(5'-phosphoribitylamino)uracil + NADP+  (cytosol)
   Genes: WP_069463702.1 or WP_075016861.1

99. Pyrimidine phosphatase, EC 3.1.3.-
   5-Amino-6-(5'-phosphoribitylamino)uracil + H2O => 4-(1-D-Ribitylamino)-5-aminouracil + Phosphate  (cytosol)

100. GTP diphosphokinase, EC 2.7.6.5
   ATP + GTP => AMP + Guanosine 3'-diphosphate 5'-triphosphate + H+  (cytosol)
   Genes: WP_075017522.1

101. Guanosine 3'-diphosphate 5'-triphosphate 3'-diphosphatase, EC 3.1.7.2
   Guanosine 3'-diphosphate 5'-triphosphate + H2O => GTP + Diphosphate  (cytosol)
   Genes: WP_079138567.1

102. Hydroxymethylpyrimidine kinase (ATP), EC 2.7.1.49
   4-Amino-5-hydroxymethyl-2-methylpyrimidine + ATP => 4-Amino-2-methyl-5-phosphomethylpyrimidine + ADP + H+  (cytosol)
   Genes: WP_079176075.1

103. Isochorismate synthase, EC 5.4.4.2
   Chorismate <=> Isochorismate  (cytosol)
   Genes: WP_079175900.1

104. Isochorismatase, EC 3.3.2.1
   H2O + Isochorismate => 2,3-Dihydro-2,3-dihydroxybenzoate + Pyruvate  (cytosol)
   Genes: WP_075017104.1

105. 2,3-dihydro-2,3-dihydroxybenzoate dehydrogenase, EC 1.3.1.28
   2,3-Dihydro-2,3-dihydroxybenzoate + NAD+ <=> 2,3-Dihydroxybenzoate + H+ + NADH  (cytosol)
   Genes: WP_069461702.1 or WP_069463430.1 or WP_069467315.1

106. 2,3-dihydroxybenzoate adenylate synthase, EC 2.7.7.58
   2,3-Dihydroxybenzoate + ATP + H+ => (2,3-Dihydroxybenzoyl)adenylate + Diphosphate  (cytosol)

107. Enterochelin synthase
   3 (2,3-Dihydroxybenzoyl)adenylate + 3 L-seryl-AMP => 6 AMP + Enterochelin + 9 H+  (cytosol)
   Genes: WP_069463170.1 or WP_069467137.1

108. Lipoyl(octanoyl) transferase
   H+ + Octanoyl-ACP (n-C8:0ACP) => Acyl carrier protein + Octanoate (protein bound)  (cytosol)
   Genes: WP_069463884.1

109. Lipoate synthase
   [4Fe-4S] iron-sulfur cluster + 2 S-Adenosyl-L-methionine + H+ + NAD+ + Octanoate (protein bound) => [2Fe-2S] iron-sulfur cluster + 2 5'-Deoxyadenosine + 2 Fe2+ + Lipoate (protein bound) + 2 L-Methionine + NADH  (cytosol)
   Genes: WP_069463885.1

110. Biotin synthase
   [2Fe-2S] iron-sulfur cluster + S-Adenosyl-L-methionine + Dethiobiotin => [2Fe-1S] desulfurated iron-sulfur cluster + Biotin + 5'-Deoxyadenosine + H+ + L-Methionine  (cytosol)

111. ISC [2Fe-2S] regeneration
   [2Fe-1S] desulfurated iron-sulfur cluster + IscS with bound sulfur + IscU scaffold protein => 4 H+ + IscS sulfur acceptor protein + IscU with bound [2Fe-2S] cluster  (cytosol)

112. ISC Cysteine desulfuration
   L-Cysteine + IscS sulfur acceptor protein => L-Alanine + IscS with bound sulfur  (cytosol)
   Genes: WP_069467494.1

113. ISC [2Fe-2S] Synthesis II
   FADH2 + 2 Fe2+ + 2 IscS with bound sulfur + IscU with bound [2Fe-2S] cluster => FAD + 6 H+ + 2 IscS sulfur acceptor protein + IscU with two bound [2Fe-2S] clusters  (cytosol)

114. ISC [4Fe-4S] Reduction
   FADH2 + 2 H+ + IscU with two bound [2Fe-2S] clusters => FAD + IscU with bound [4Fe-4S] cluster  (cytosol)
   Genes: WP_069465316.1

115. ISC [4Fe-4S] Transfer
   4 H+ + IscU with bound [4Fe-4S] cluster => [4Fe-4S] iron-sulfur cluster + IscU scaffold protein  (cytosol)
   Genes: WP_069462123.1 and WP_069465316.1

116. ISC [2Fe-2S] Transfer
   4 H+ + IscU with bound [2Fe-2S] cluster => [2Fe-2S] iron-sulfur cluster + IscU scaffold protein  (cytosol)
   Genes: WP_069462123.1 and WP_069465316.1

117. 3-methyl-2-oxobutanoate hydroxymethyltransferase, EC 2.1.2.11
   3-Methyl-2-oxobutanoate + H2O + 5,10-Methylenetetrahydrofolate => 2-Dehydropantoate + 5,6,7,8-Tetrahydrofolate  (cytosol)
   Genes: WP_079138762.1

118. 2-dehydropantoate 2-reductase, EC 1.1.1.169
   2-Dehydropantoate + H+ + NADPH => NADP+ + (R)-Pantoate  (cytosol)
   Genes: WP_069462164.1 or WP_069465745.1 or WP_069467103.1

119. NAD diphosphatase, EC 3.6.1.9
   H2O + NAD+ => AMP + 2 H+ + NMN  (cytosol)
   Genes: WP_069466868.1 or WP_079138213.1

120. NMN nucleosidase, EC 3.2.2.14
   H2O + NMN => H+ + Nicotinamide + Alpha-D-Ribose 5-phosphate  (cytosol)

121. Nicotinamidase, EC 3.5.1.19
   H2O + Nicotinamide => Nicotinate + Ammonium  (cytosol)
   Genes: WP_069463398.1 or WP_069464062.1 or WP_069464095.1

122. NAD kinase, EC 2.7.1.23
   ATP + NAD+ => ADP + H+ + NADP+  (cytosol)
   Genes: WP_069465094.1 or WP_069467661.1

123. NAD synthase (nh3), EC 6.3.1.5
   ATP + Deamino-NAD+ + Ammonium => AMP + H+ + NAD+ + Diphosphate  (cytosol)
   Genes: WP_069465667.1

124. Ribosylnicotinamide kinase, EC 2.7.1.22
   ATP + N Ribosylnicotinamide C11H15N2O5 => ADP + H+ + NMN  (cytosol)
   Genes: WP_069466359.1

125. (L-seryl)adenylate synthase
   ATP + H+ + L-Serine <=> Diphosphate + L-seryl-AMP  (cytosol)
   Genes: WP_069464738.1 or WP_075016162.1 or WP_079175902.1

Subsystem: Cofactor and Prosthetic Group Biosynthesis